A KEGG organism pathway
Organism: Chromobacterium sp. Rain0013 (Prokaryotes > Bacteria > Betaproteobacteria > Chromobacterium)
Derived from the reference map by orthology, which does not show that the pathway is active here.
Only part of this genome's gene assignments is listed here.

## Reaction sequence 1 (genes listed for only part of it)
Step 1: Oxaloacetate + Acetyl-CoA <=> Citrate. Citrate + CoA <=> Acetyl-CoA + H2O + Oxaloacetate (R00351, EC 2.3.3.1). Catalysed by citrate synthase: gltA (DXT74_21180).
Step 2: Citrate => Isocitrate. Citrate <=> cis-Aconitate + H2O (R01325, EC 4.2.1.3). Catalysed by aconitate hydratase 2 / 2-methylisocitrate dehydratase: acnB (DXT74_14420). Then: Isocitrate <=> cis-Aconitate + H2O (R01900, EC 4.2.1.3). Catalysed by aconitate hydratase 2 / 2-methylisocitrate dehydratase: acnB. Alternatively: Citrate <=> Isocitrate (R01324, EC 4.2.1.3). Catalysed by aconitate hydratase 2 / 2-methylisocitrate dehydratase: acnB.
Step 3: Isocitrate => 2-Oxoglutarate. Reaction R01899 then R00268 or R00267 or R00709.

## Reaction sequence 2 (genes listed for only part of it)
Step 1: beta-D-Glucose 6-phosphate => D-Glucono-1,5-lactone 6-phosphate. beta-D-Glucose 6-phosphate + NADP+ <=> D-Glucono-1,5-lactone 6-phosphate + NADPH + H+ (R02736, EC 1.1.1.363, 1.1.1.49). Catalysed by glucose-6-phosphate 1-dehydrogenase: zwf (DXT74_02580).
Step 2: D-Glucono-1,5-lactone 6-phosphate => 6-Phospho-D-gluconate. D-Glucono-1,5-lactone 6-phosphate + H2O <=> 6-Phospho-D-gluconate (R02035, EC 3.1.1.31). Catalysed by 6-phosphogluconolactonase: pgl (DXT74_02570).
Step 3: 6-Phospho-D-gluconate => 2-Dehydro-3-deoxy-6-phospho-D-gluconate. Reaction R02036.
Step 4: 2-Dehydro-3-deoxy-6-phospho-D-gluconate <=> D-Glyceraldehyde 3-phosphate + Pyruvate. Reaction R05605.

## Further reactions
Acetyl-CoA => Malonyl-CoA. ATP + Acetyl-CoA + HCO3- <=> ADP + Orthophosphate + Malonyl-CoA (R00742, EC 6.4.1.2). Catalysed by acetyl-CoA carboxylase, biotin carboxylase subunit: accC (DXT74_21720); acetyl-CoA carboxylase carboxyl transferase subunit beta: DXT74_12625.
Succinate <=> Fumarate. Quinone + Succinate <=> Hydroquinone + Fumarate (R02164, EC 1.3.5.1). Catalysed by succinate dehydrogenase flavoprotein subunit: sdhA (DXT74_21195); succinate dehydrogenase membrane anchor subunit: sdhD (DXT74_21200).
Fumarate <=> (S)-Malate. (S)-Malate <=> Fumarate + H2O (R01082, EC 4.2.1.2). Catalysed by fumarate hydratase, class II: fumC (DXT74_15975).
3-Phospho-D-glycerate <=> 3-Phospho-D-glyceroyl phosphate. ATP + 3-Phospho-D-glycerate <=> ADP + 3-Phospho-D-glyceroyl phosphate (R01512, EC 2.7.2.3). Catalysed by phosphoglycerate kinase: pgk (DXT74_03505).
3-Phospho-D-glyceroyl phosphate <=> D-Glyceraldehyde 3-phosphate. D-Glyceraldehyde 3-phosphate + Orthophosphate + NAD+ <=> 3-Phospho-D-glyceroyl phosphate + NADH + H+ (R01061, EC 1.2.1.12). Catalysed by glyceraldehyde 3-phosphate dehydrogenase (phosphorylating): gap (DXT74_03495), gap (DXT74_04585).
D-Erythrose 4-phosphate + D-Fructose 6-phosphate <=> Sedoheptulose 7-phosphate + D-Glyceraldehyde 3-phosphate. Sedoheptulose 7-phosphate + D-Glyceraldehyde 3-phosphate <=> D-Erythrose 4-phosphate + D-Fructose 6-phosphate (R08575, EC 2.2.1.2). Catalysed by transaldolase: tal (DXT74_04605).
Phosphoenolpyruvate => Pyruvate. ATP + Pyruvate <=> ADP + Phosphoenolpyruvate (R00200, EC 2.7.1.40). Catalysed by pyruvate kinase: pyk (DXT74_03225).
Glycine => L-Serine. 5,10-Methylenetetrahydrofolate + Glycine + H2O <=> Tetrahydrofolate + L-Serine (R00945, EC 2.1.2.1). Catalysed by glycine hydroxymethyltransferase: DXT74_08740.
Glycine => Ammonia. Glycine + Tetrahydrofolate + NAD+ <=> 5,10-Methylenetetrahydrofolate + Ammonia + CO2 + NADH + H+ (R01221, EC 1.4.1.27). Catalysed by glycine cleavage system T protein (aminomethyltransferase): gcvT (DXT74_20020); glycine cleavage system H protein: gcvH (DXT74_20015).
beta-D-Glucose 6-phosphate => D-Glucono-1,5-lactone 6-phosphate. beta-D-Glucose 6-phosphate + NAD+ <=> D-Glucono-1,5-lactone 6-phosphate + NADH + H+ (R10907, EC 1.1.1.363). Catalysed by glucose-6-phosphate 1-dehydrogenase: zwf.
Acetate <=> Acetyl phosphate. ATP + Acetate <=> ADP + Acetyl phosphate (R00315, EC 2.7.2.1). Catalysed by acetate kinase: DXT74_21680.
Acetate => Acetyl-CoA. ATP + Acetate + CoA <=> AMP + Diphosphate + Acetyl-CoA (R00235, EC 6.2.1.1). Catalysed by acetyl-CoA synthetase: acs (DXT74_18260).
5,10-Methylenetetrahydrofolate => 5-Methyltetrahydrofolate. 5-Methyltetrahydrofolate + NAD+ <=> 5,10-Methylenetetrahydrofolate + NADH + H+ (R07168, EC 1.5.1.54). Catalysed by methylenetetrahydrofolate reductase (NADH): metF (DXT74_07890).
3-Oxopropanoate => Acetyl-CoA. 3-Oxopropanoate + CoA + NAD+ <=> Acetyl-CoA + CO2 + NADH + H+ (R00705, EC 1.2.1.18, 1.2.1.27). Catalysed by malonate-semialdehyde dehydrogenase (acetylating) / methylmalonate-semialdehyde dehydrogenase: mmsA (DXT74_00410), mmsA (DXT74_15755).
3-Oxopropanoate => Acetyl-CoA. 3-Oxopropanoate + CoA + NADP+ <=> Acetyl-CoA + CO2 + NADPH + H+ (R00706, EC 1.2.1.18). Catalysed by malonate-semialdehyde dehydrogenase (acetylating) / methylmalonate-semialdehyde dehydrogenase: mmsA.
[Protein]-S8-aminomethyldihydrolipoyllysine + Tetrahydrofolate <=> Dihydrolipoylprotein + 5,10-Methylenetetrahydrofolate + Ammonia (R04125, EC 2.1.2.10). Catalysed by glycine cleavage system T protein (aminomethyltransferase): gcvT.
O-Phospho-L-serine => L-Serine. O-Phospho-L-serine + H2O <=> L-Serine + Orthophosphate (R00582, EC 3.1.3.3). Catalysed by phosphoserine phosphatase: serB (DXT74_10135).
L-Serine => O-Acetyl-L-serine. L-Serine + Acetyl-CoA <=> O-Acetyl-L-serine + CoA (R00586, EC 2.3.1.30). Catalysed by serine O-acetyltransferase: cysE (DXT74_01555).
2-Methylcitrate => 2-Methyl-trans-aconitate. 2-Methylcitrate <=> 2-Methyl-trans-aconitate + H2O (R11263, EC 4.2.1.117). Catalysed by 2-methylcitrate dehydratase (2-methyl-trans-aconitate forming): acnD (DXT74_12985).
(Z)-But-2-ene-1,2,3-tricarboxylate <=> (2S,3R)-3-Hydroxybutane-1,2,3-tricarboxylate. (2S,3R)-3-Hydroxybutane-1,2,3-tricarboxylate <=> (Z)-But-2-ene-1,2,3-tricarboxylate + H2O (R04425, EC 4.2.1.99). Catalysed by aconitate hydratase 2 / 2-methylisocitrate dehydratase: acnB.
Pyruvate => Acetyl-CoA. Pyruvate + CoA + NAD+ <=> Acetyl-CoA + CO2 + NADH + H+ (R00209, EC 1.2.1.104). Catalysed by pyruvate dehydrogenase E1 component: aceE (DXT74_04435); pyruvate dehydrogenase E2 component (dihydrolipoyllysine-residue acetyltransferase): aceF (DXT74_04440).
Formaldehyde => Formate. S-Formylglutathione + H2O <=> Formate + Glutathione (R00527, EC 3.1.2.12). Catalysed by S-formylglutathione hydrolase: fghA (DXT74_05530).

Name of this pathway: Carbon metabolism - Chromobacterium sp. Rain0013
KEGG pathway chru01200
Class: Pathway map

## Modules complete in this genome
Citrate cycle, first carbon oxidation, oxaloacetate => 2-oxoglutarate (M00010)
Citrate cycle, second carbon oxidation, 2-oxoglutarate => oxaloacetate (M00011)
Glyoxylate cycle (M00012)
Glycolysis (Embden-Meyerhof pathway), glucose => pyruvate (M00001)
Pentose phosphate pathway, non-oxidative phase, fructose-6P => ribose-5P (M00007)
Entner-Doudoroff pathway, glucose-6P => glyceraldehyde-3P + pyruvate (M00008)
Phosphate acetyltransferase-acetate kinase pathway, acetyl-CoA => acetate (M00579)
Methylcitrate cycle (M00982)
